# Cardiolipin Biosynthesis CL(18:4(6Z,9Z,12Z,15Z)/18:0/18:2(9Z,12Z)/20:2(11Z,14Z)) (SMP0660095)

Organism: Rattus norvegicus
Category: Metabolite Pathway / Metabolic
Propagated by homology from SMP0219511

## Summary
Cardiolipin (CL) is an important component of the inner mitochondrial membrane where it constitutes about 20% of the total lipid composition. It is essential for the optimal function of numerous enzymes that are involved in mitochondrial energy metabolism (Wikipedia). Cardiolipin biosynthesis occurs mainly in the mitochondria, but there also exists an alternative synthesis route for CDP-diacylglycerol that takes place in the endoplasmic reticulum. This second route may supplement this pathway. All membrane-localized enzymes are coloured dark green in the image. First, dihydroxyacetone phosphate (or glycerone phosphate) from glycolysis is used by the cytosolic enzyme glycerol-3-phosphate dehydrogenase [NAD(+)] to synthesize sn-glycerol 3-phosphate. Second, the mitochondrial outer membrane enzyme glycerol-3-phosphate acyltransferase esterifies an acyl-group to the sn-1 position of sn-glycerol 3-phosphate to form 1-acyl-sn-glycerol 3-phosphate (lysophosphatidic acid or LPA). Third, the enzyme 1-acyl-sn-glycerol-3-phosphate acyltransferase converts LPA into phosphatidic acid (PA or 1,2-diacyl-sn-glycerol 3-phosphate) by esterifying an acyl-group to the sn-2 position of the glycerol backbone. PA is then transferred to the inner mitochondrial membrane to continue cardiolipin synthesis. Fourth, magnesium-dependent phosphatidate cytidylyltransferase catalyzes the conversion of PA into CDP-diacylglycerol. Fifth, CDP-diacylglycerol--glycerol-3-phosphate 3-phosphatidyltransferase synthesizes phosphatidylglycerophosphate (PGP). Sixth, phosphatidylglycerophosphatase and protein-tyrosine phosphatase dephosphorylates PGP to form phosphatidylglycerol (PG). Last, cardiolipin synthase catalyzes the synthesis of cardiolipin by transferring a phosphatidyl group from a second CDP-diacylglycerol to PG. It requires a divalent metal cation cofactor.

## References
PMID 15057822, PMID 22673903, PMID 15489334, PMID 15632090